One subsystem of ecMouseGEM (ecModels, model), a genome-scale metabolic model of an organism that the file does not name: 363 reactions and 14 genes (part 1 of 2).

- docosanoyl-CoA + FAD → pmet_MA-R03107 in the mitochondria. (arm), encoded by Acad9 or Acadl or Acadm or Acadvl.
- 6.825e-06 prot_Q8JZN5 [cytosol] + pmet_MA-R03107 [mitochondria] → (2E)-docosenoyl-CoA [mitochondria] + FADH2 [mitochondria]. (No1), encoded by Acad9.
- (2E)-docosenoyl-CoA [mitochondria] + H2O [mitochondria] + 4.9017e-08 prot_Q8BH95 [cytosol] + 4.9017e-08 prot_Q8BMS1 [cytosol] + 4.9017e-08 prot_Q9DBM2 [cytosol] → 3-hydroxydocosanoyl-CoA [mitochondria]. (No1), encoded by Echs1 and Ehhadh and Hadha.
- 3-hydroxydocosanoyl-CoA [mitochondria] + NAD+ [mitochondria] + 1.5288e-07 prot_Q8BMS1 [cytosol] + 1.5288e-07 prot_O08756 [cytosol] + 1.5288e-07 prot_Q61425 [cytosol] → 3-oxodocosanoyl-CoA [mitochondria] + H+ [mitochondria] + NADH [mitochondria]. (No1), encoded by Hadh and Hadha and Hsd17b10.
- 3-oxodocosanoyl-CoA [mitochondria] + CoA [mitochondria] + 1.8769e-05 prot_Q8BMS1 [cytosol] + 1.8769e-05 prot_Q8BWT1 [cytosol] + 1.8769e-05 prot_Q99JY0 [cytosol] → acetyl-CoA [mitochondria] + eicosanoyl-CoA [mitochondria]. (No1), encoded by Acaa2 and Hadha and Hadhb.
- eicosanoyl-CoA + FAD → pmet_MA-R03111 in the mitochondria. (arm), encoded by Acad9 or Acadl or Acadm or Acadvl.
- 6.825e-06 prot_Q8JZN5 [cytosol] + pmet_MA-R03111 [mitochondria] → (2E)-eicosenoyl-CoA [mitochondria] + FADH2 [mitochondria]. (No1), encoded by Acad9.
- (2E)-eicosenoyl-CoA [mitochondria] + H2O [mitochondria] + 4.9017e-08 prot_Q8BH95 [cytosol] + 4.9017e-08 prot_Q8BMS1 [cytosol] + 4.9017e-08 prot_Q9DBM2 [cytosol] → 3-hydroxyeicosanoyl-CoA [mitochondria]. (No1), encoded by Echs1 and Ehhadh and Hadha.
- 3-hydroxyeicosanoyl-CoA [mitochondria] + NAD+ [mitochondria] + 1.5288e-07 prot_Q8BMS1 [cytosol] + 1.5288e-07 prot_O08756 [cytosol] + 1.5288e-07 prot_Q61425 [cytosol] → 3-oxoeicosanoyl-CoA [mitochondria] + H+ [mitochondria] + NADH [mitochondria]. (No1), encoded by Hadh and Hadha and Hsd17b10.
- 3-oxoeicosanoyl-CoA [mitochondria] + CoA [mitochondria] + 1.8769e-05 prot_Q8BMS1 [cytosol] + 1.8769e-05 prot_Q8BWT1 [cytosol] + 1.8769e-05 prot_Q99JY0 [cytosol] → acetyl-CoA [mitochondria] + stearoyl-CoA [mitochondria]. (No1), encoded by Acaa2 and Hadha and Hadhb.
- FAD + stearoyl-CoA → pmet_MA-R03115 in the mitochondria. (arm), encoded by Acad9 or Acadl or Acadm or Acadvl.
- 6.825e-06 prot_Q8JZN5 [cytosol] + pmet_MA-R03115 [mitochondria] → (2E)-octadecenoyl-CoA [mitochondria] + FADH2 [mitochondria]. (No1), encoded by Acad9.
- (2E)-octadecenoyl-CoA [mitochondria] + H2O [mitochondria] + 4.9017e-08 prot_Q8BH95 [cytosol] + 4.9017e-08 prot_Q8BMS1 [cytosol] + 4.9017e-08 prot_Q9DBM2 [cytosol] → 3-hydroxyoctadecanoyl-CoA [mitochondria]. (No1), encoded by Echs1 and Ehhadh and Hadha.
- 3-hydroxyoctadecanoyl-CoA [mitochondria] + NAD+ [mitochondria] + 1.5288e-07 prot_Q8BMS1 [cytosol] + 1.5288e-07 prot_O08756 [cytosol] + 1.5288e-07 prot_Q61425 [cytosol] → 3-oxooctadecanoyl-CoA [mitochondria] + H+ [mitochondria] + NADH [mitochondria]. (No1), encoded by Hadh and Hadha and Hsd17b10.
- 3-oxooctadecanoyl-CoA [mitochondria] + CoA [mitochondria] + 1.8769e-05 prot_Q8BMS1 [cytosol] + 1.8769e-05 prot_Q8BWT1 [cytosol] + 1.8769e-05 prot_Q99JY0 [cytosol] → acetyl-CoA [mitochondria] + palmitoyl-CoA [mitochondria]. (No1), encoded by Acaa2 and Hadha and Hadhb.
- FAD + palmitoyl-CoA → pmet_MA-R03121 in the mitochondria. (arm), encoded by Acad9 or Acadl or Acadm or Acadvl.
- 5.144e-05 prot_Q8JZN5 [cytosol] + pmet_MA-R03121 [mitochondria] → (2E)-hexadecenoyl-CoA [mitochondria] + FADH2 [mitochondria]. (No1), encoded by Acad9.
- (2E)-hexadecenoyl-CoA [mitochondria] + H2O [mitochondria] + 4.9017e-08 prot_Q8BH95 [cytosol] + 4.9017e-08 prot_Q8BMS1 [cytosol] + 4.9017e-08 prot_Q9DBM2 [cytosol] → (S)-3-hydroxyhexadecanoyl-CoA [mitochondria]. (No1), encoded by Echs1 and Ehhadh and Hadha.
- (S)-3-hydroxyhexadecanoyl-CoA [mitochondria] + NAD+ [mitochondria] + 1.5288e-07 prot_Q8BMS1 [cytosol] + 1.5288e-07 prot_O08756 [cytosol] + 1.5288e-07 prot_Q61425 [cytosol] → 3-oxopalmitoyl-CoA [mitochondria] + H+ [mitochondria] + NADH [mitochondria]. (No1), encoded by Hadh and Hadha and Hsd17b10.
- 3-oxopalmitoyl-CoA [mitochondria] + CoA [mitochondria] + 1.8769e-05 prot_Q8BMS1 [cytosol] + 1.8769e-05 prot_Q8BWT1 [cytosol] + 1.8769e-05 prot_Q99JY0 [cytosol] → acetyl-CoA [mitochondria] + myristoyl-CoA [mitochondria]. (No1), encoded by Acaa2 and Hadha and Hadhb.
- FAD + myristoyl-CoA → pmet_MA-R03128 in the mitochondria. (arm), encoded by Acad9 or Acadl or Acadm or Acadvl.
- 6.825e-06 prot_Q8JZN5 [cytosol] + pmet_MA-R03128 [mitochondria] → (2E)-tetradecenoyl-CoA [mitochondria] + FADH2 [mitochondria]. (No1), encoded by Acad9.
- (2E)-tetradecenoyl-CoA [mitochondria] + H2O [mitochondria] + 4.9017e-08 prot_Q8BH95 [cytosol] + 4.9017e-08 prot_Q8BMS1 [cytosol] + 4.9017e-08 prot_Q9DBM2 [cytosol] → (S)-3-hydroxytetradecanoyl-CoA [mitochondria]. (No1), encoded by Echs1 and Ehhadh and Hadha.
- (S)-3-hydroxytetradecanoyl-CoA [mitochondria] + NAD+ [mitochondria] + 1.5288e-07 prot_Q8BMS1 [cytosol] + 1.5288e-07 prot_O08756 [cytosol] + 1.5288e-07 prot_Q61425 [cytosol] → 3-oxotetradecanoyl-CoA [mitochondria] + H+ [mitochondria] + NADH [mitochondria]. (No1), encoded by Hadh and Hadha and Hsd17b10.
- 3-oxotetradecanoyl-CoA [mitochondria] + CoA [mitochondria] + 1.8769e-05 prot_Q8BMS1 [cytosol] + 1.8769e-05 prot_Q8BWT1 [cytosol] + 1.8769e-05 prot_Q99JY0 [cytosol] → acetyl-CoA [mitochondria] + lauroyl-CoA [mitochondria]. (No1), encoded by Acaa2 and Hadha and Hadhb.
- FAD + lauroyl-CoA → pmet_MA-R03135 in the mitochondria. (arm), encoded by Acad9 or Acadl or Acadm or Acadvl.
- 6.825e-06 prot_Q8JZN5 [cytosol] + pmet_MA-R03135 [mitochondria] → (2E)-dodecenoyl-CoA [mitochondria] + FADH2 [mitochondria]. (No1), encoded by Acad9.
- (2E)-dodecenoyl-CoA [mitochondria] + H2O [mitochondria] + 4.9017e-08 prot_Q8BH95 [cytosol] + 4.9017e-08 prot_Q8BMS1 [cytosol] + 4.9017e-08 prot_Q9DBM2 [cytosol] → (S)-3-hydroxydodecanoyl-CoA [mitochondria]. (No1), encoded by Echs1 and Ehhadh and Hadha.
- (S)-3-hydroxydodecanoyl-CoA [mitochondria] + NAD+ [mitochondria] + 1.5288e-07 prot_Q8BMS1 [cytosol] + 1.5288e-07 prot_O08756 [cytosol] + 1.5288e-07 prot_Q61425 [cytosol] → 3-oxododecanoyl-CoA [mitochondria] + H+ [mitochondria] + NADH [mitochondria]. (No1), encoded by Hadh and Hadha and Hsd17b10.
- 3-oxododecanoyl-CoA [mitochondria] + CoA [mitochondria] + 1.8769e-05 prot_Q8BMS1 [cytosol] + 1.8769e-05 prot_Q8BWT1 [cytosol] + 1.8769e-05 prot_Q99JY0 [cytosol] → acetyl-CoA [mitochondria] + decanoyl-CoA [mitochondria]. (No1), encoded by Acaa2 and Hadha and Hadhb.
- decanoyl-CoA + FAD → pmet_MA-R03142 in the mitochondria. (arm), encoded by Acad9 or Acadm.
- 2.3742e-05 prot_Q8JZN5 [cytosol] + pmet_MA-R03142 [mitochondria] → (2E)-decenoyl-CoA [mitochondria] + FADH2 [mitochondria]. (No1), encoded by Acad9.
- (2E)-decenoyl-CoA [mitochondria] + H2O [mitochondria] + 4.9017e-08 prot_Q8BH95 [cytosol] + 4.9017e-08 prot_Q8BMS1 [cytosol] + 4.9017e-08 prot_Q9DBM2 [cytosol] → (S)-hydroxydecanoyl-CoA [mitochondria]. (No1), encoded by Echs1 and Ehhadh and Hadha.
- (S)-hydroxydecanoyl-CoA [mitochondria] + NAD+ [mitochondria] + 1.5288e-07 prot_Q8BMS1 [cytosol] + 1.5288e-07 prot_O08756 [cytosol] + 1.5288e-07 prot_Q61425 [cytosol] → 3-oxodecanoyl-CoA [mitochondria] + H+ [mitochondria] + NADH [mitochondria]. (No1), encoded by Hadh and Hadha and Hsd17b10.
- 3-oxodecanoyl-CoA [mitochondria] + CoA [mitochondria] + 1.8769e-05 prot_Q8BMS1 [cytosol] + 1.8769e-05 prot_Q8BWT1 [cytosol] + 1.8769e-05 prot_Q99JY0 [cytosol] → acetyl-CoA [mitochondria] + octanoyl-CoA [mitochondria]. (No1), encoded by Acaa2 and Hadha and Hadhb.
- FAD + octanoyl-CoA → pmet_MA-R03149 in the mitochondria. (arm), encoded by Acad9 or Acadm.
- 7.7809e-06 prot_Q8JZN5 [cytosol] + pmet_MA-R03149 [mitochondria] → (2E)-octenoyl-CoA [mitochondria] + FADH2 [mitochondria]. (No1), encoded by Acad9.
- (2E)-octenoyl-CoA [mitochondria] + H2O [mitochondria] + 4.9017e-08 prot_Q8BH95 [cytosol] + 4.9017e-08 prot_Q8BMS1 [cytosol] + 4.9017e-08 prot_Q9DBM2 [cytosol] → (S)-hydroxyoctanoyl-CoA [mitochondria]. (No1), encoded by Echs1 and Ehhadh and Hadha.
- (S)-hydroxyoctanoyl-CoA [mitochondria] + NAD+ [mitochondria] + 1.5288e-07 prot_Q8BMS1 [cytosol] + 1.5288e-07 prot_O08756 [cytosol] + 1.5288e-07 prot_Q61425 [cytosol] → 3-oxooctanoyl-CoA [mitochondria] + H+ [mitochondria] + NADH [mitochondria]. (No1), encoded by Hadh and Hadha and Hsd17b10.
- 3-oxooctanoyl-CoA [mitochondria] + CoA [mitochondria] + 1.8769e-05 prot_Q8BMS1 [cytosol] + 1.8769e-05 prot_Q8BWT1 [cytosol] + 1.8769e-05 prot_Q99JY0 [cytosol] → acetyl-CoA [mitochondria] + hexanoyl-CoA [mitochondria]. (No1), encoded by Acaa2 and Hadha and Hadhb.
- FAD [mitochondria] + hexanoyl-CoA [mitochondria] + 8.9031e-06 prot_Q9DBL1 [cytosol] → (2E)-hexenoyl-CoA [mitochondria] + FADH2 [mitochondria]. (No1), encoded by Acadsb.
- (2E)-hexenoyl-CoA [mitochondria] + H2O [mitochondria] + 4.9017e-08 prot_Q8BH95 [cytosol] + 4.9017e-08 prot_Q8BMS1 [cytosol] + 4.9017e-08 prot_Q9DBM2 [cytosol] → (S)-hydroxyhexanoyl-CoA [mitochondria]. (No1), encoded by Echs1 and Ehhadh and Hadha.
- (S)-hydroxyhexanoyl-CoA [mitochondria] + NAD+ [mitochondria] + 1.5288e-07 prot_Q8BMS1 [cytosol] + 1.5288e-07 prot_O08756 [cytosol] + 1.5288e-07 prot_Q61425 [cytosol] → 3-oxohexanoyl-CoA [mitochondria] + H+ [mitochondria] + NADH [mitochondria]. (No1), encoded by Hadh and Hadha and Hsd17b10.
- 3-oxohexanoyl-CoA [mitochondria] + CoA [mitochondria] + 1.8769e-05 prot_Q8BMS1 [cytosol] + 1.8769e-05 prot_Q8BWT1 [cytosol] + 1.8769e-05 prot_Q99JY0 [cytosol] → acetyl-CoA [mitochondria] + butyryl-CoA [mitochondria]. (No1), encoded by Acaa2 and Hadha and Hadhb.
- 7.7809e-06 prot_P45952 [cytosol] + pmet_MA-R03149 [mitochondria] → (2E)-octenoyl-CoA [mitochondria] + FADH2 [mitochondria]. (No2), encoded by Acadm.
- 2.3742e-05 prot_P45952 [cytosol] + pmet_MA-R03142 [mitochondria] → (2E)-decenoyl-CoA [mitochondria] + FADH2 [mitochondria]. (No2), encoded by Acadm.
- 5.144e-05 prot_P51174 [cytosol] + pmet_MA-R03135 [mitochondria] → (2E)-dodecenoyl-CoA [mitochondria] + FADH2 [mitochondria]. (No2), encoded by Acadl.
- 7.7809e-06 prot_P45952 [cytosol] + pmet_MA-R03135 [mitochondria] → (2E)-dodecenoyl-CoA [mitochondria] + FADH2 [mitochondria]. (No3), encoded by Acadm.
- 6.825e-06 prot_P50544 [cytosol] + pmet_MA-R03135 [mitochondria] → (2E)-dodecenoyl-CoA [mitochondria] + FADH2 [mitochondria]. (No4), encoded by Acadvl.
- 5.144e-05 prot_P51174 [cytosol] + pmet_MA-R03128 [mitochondria] → (2E)-tetradecenoyl-CoA [mitochondria] + FADH2 [mitochondria]. (No2), encoded by Acadl.
- 7.7809e-06 prot_P45952 [cytosol] + pmet_MA-R03128 [mitochondria] → (2E)-tetradecenoyl-CoA [mitochondria] + FADH2 [mitochondria]. (No3), encoded by Acadm.
- 6.825e-06 prot_P50544 [cytosol] + pmet_MA-R03128 [mitochondria] → (2E)-tetradecenoyl-CoA [mitochondria] + FADH2 [mitochondria]. (No4), encoded by Acadvl.
- 5.144e-05 prot_P51174 [cytosol] + pmet_MA-R03121 [mitochondria] → (2E)-hexadecenoyl-CoA [mitochondria] + FADH2 [mitochondria]. (No2), encoded by Acadl.
- 7.7809e-06 prot_P45952 [cytosol] + pmet_MA-R03121 [mitochondria] → (2E)-hexadecenoyl-CoA [mitochondria] + FADH2 [mitochondria]. (No3), encoded by Acadm.
- 5.144e-05 prot_P50544 [cytosol] + pmet_MA-R03121 [mitochondria] → (2E)-hexadecenoyl-CoA [mitochondria] + FADH2 [mitochondria]. (No4), encoded by Acadvl.
- 5.144e-05 prot_P51174 [cytosol] + pmet_MA-R03115 [mitochondria] → (2E)-octadecenoyl-CoA [mitochondria] + FADH2 [mitochondria]. (No2), encoded by Acadl.
- 7.7809e-06 prot_P45952 [cytosol] + pmet_MA-R03115 [mitochondria] → (2E)-octadecenoyl-CoA [mitochondria] + FADH2 [mitochondria]. (No3), encoded by Acadm.
- 6.825e-06 prot_P50544 [cytosol] + pmet_MA-R03115 [mitochondria] → (2E)-octadecenoyl-CoA [mitochondria] + FADH2 [mitochondria]. (No4), encoded by Acadvl.
- 5.144e-05 prot_P51174 [cytosol] + pmet_MA-R03111 [mitochondria] → (2E)-eicosenoyl-CoA [mitochondria] + FADH2 [mitochondria]. (No2), encoded by Acadl.
- 7.7809e-06 prot_P45952 [cytosol] + pmet_MA-R03111 [mitochondria] → (2E)-eicosenoyl-CoA [mitochondria] + FADH2 [mitochondria]. (No3), encoded by Acadm.
- 6.825e-06 prot_P50544 [cytosol] + pmet_MA-R03111 [mitochondria] → (2E)-eicosenoyl-CoA [mitochondria] + FADH2 [mitochondria]. (No4), encoded by Acadvl.
- 5.144e-05 prot_P51174 [cytosol] + pmet_MA-R03107 [mitochondria] → (2E)-docosenoyl-CoA [mitochondria] + FADH2 [mitochondria]. (No2), encoded by Acadl.
- 7.7809e-06 prot_P45952 [cytosol] + pmet_MA-R03107 [mitochondria] → (2E)-docosenoyl-CoA [mitochondria] + FADH2 [mitochondria]. (No3), encoded by Acadm.
- 6.825e-06 prot_P50544 [cytosol] + pmet_MA-R03107 [mitochondria] → (2E)-docosenoyl-CoA [mitochondria] + FADH2 [mitochondria]. (No4), encoded by Acadvl.
- (9E)-tetradecenoyl-CoA + 6 CoA + 5 FAD + 6 H2O + 6 NAD+ → pmet_MA-R03398 in the mitochondria. (arm), encoded by Acaa1a or Acaa1b or Acaa2 or Acad9 or Acadl or Acadm or Acadvl or Echs1 or Hadh or Hadha or Hadhb or Hsd17b10.
- 1.8769e-05 prot_Q921H8 [cytosol] + pmet_MA-R03398 [mitochondria] → 7 acetyl-CoA [mitochondria] + 5 FADH2 [mitochondria] + 6 H+ [mitochondria] + 6 NADH [mitochondria]. (No1), encoded by Acaa1a.
- 1.8769e-05 prot_Q8VCH0 [cytosol] + pmet_MA-R03398 [mitochondria] → 7 acetyl-CoA [mitochondria] + 5 FADH2 [mitochondria] + 6 H+ [mitochondria] + 6 NADH [mitochondria]. (No2), encoded by Acaa1b.
- 6.1728e-07 prot_Q8BWT1 [cytosol] + pmet_MA-R03398 [mitochondria] → 7 acetyl-CoA [mitochondria] + 5 FADH2 [mitochondria] + 6 H+ [mitochondria] + 6 NADH [mitochondria]. (No3), encoded by Acaa2.
- 6.825e-06 prot_Q8JZN5 [cytosol] + pmet_MA-R03398 [mitochondria] → 7 acetyl-CoA [mitochondria] + 5 FADH2 [mitochondria] + 6 H+ [mitochondria] + 6 NADH [mitochondria]. (No4), encoded by Acad9.
- 5.144e-05 prot_P51174 [cytosol] + pmet_MA-R03398 [mitochondria] → 7 acetyl-CoA [mitochondria] + 5 FADH2 [mitochondria] + 6 H+ [mitochondria] + 6 NADH [mitochondria]. (No5), encoded by Acadl.
- 7.7809e-06 prot_P45952 [cytosol] + pmet_MA-R03398 [mitochondria] → 7 acetyl-CoA [mitochondria] + 5 FADH2 [mitochondria] + 6 H+ [mitochondria] + 6 NADH [mitochondria]. (No6), encoded by Acadm.
- 6.825e-06 prot_P50544 [cytosol] + pmet_MA-R03398 [mitochondria] → 7 acetyl-CoA [mitochondria] + 5 FADH2 [mitochondria] + 6 H+ [mitochondria] + 6 NADH [mitochondria]. (No7), encoded by Acadvl.
- 4.9017e-08 prot_Q8BH95 [cytosol] + pmet_MA-R03398 [mitochondria] → 7 acetyl-CoA [mitochondria] + 5 FADH2 [mitochondria] + 6 H+ [mitochondria] + 6 NADH [mitochondria]. (No8), encoded by Echs1.
- 9.1726e-07 prot_Q61425 [cytosol] + pmet_MA-R03398 [mitochondria] → 7 acetyl-CoA [mitochondria] + 5 FADH2 [mitochondria] + 6 H+ [mitochondria] + 6 NADH [mitochondria]. (No9), encoded by Hadh.
- 4.9017e-08 prot_Q8BMS1 [cytosol] + pmet_MA-R03398 [mitochondria] → 7 acetyl-CoA [mitochondria] + 5 FADH2 [mitochondria] + 6 H+ [mitochondria] + 6 NADH [mitochondria]. (No10), encoded by Hadha.
- 1.8769e-05 prot_Q99JY0 [cytosol] + pmet_MA-R03398 [mitochondria] → 7 acetyl-CoA [mitochondria] + 5 FADH2 [mitochondria] + 6 H+ [mitochondria] + 6 NADH [mitochondria]. (No11), encoded by Hadhb.
- 9.1726e-07 prot_O08756 [cytosol] + pmet_MA-R03398 [mitochondria] → 7 acetyl-CoA [mitochondria] + 5 FADH2 [mitochondria] + 6 H+ [mitochondria] + 6 NADH [mitochondria]. (No12), encoded by Hsd17b10.
- (13Z)-octadecenoyl-CoA + 8 CoA + 7 FAD + 8 H2O + 8 NAD+ → pmet_MA-R03406 in the mitochondria. (arm), encoded by Acaa1a or Acaa1b or Acaa2 or Acad9 or Acadl or Acadm or Acadvl or Echs1 or Hadh or Hadha or Hadhb or Hsd17b10.
- 1.8769e-05 prot_Q921H8 [cytosol] + pmet_MA-R03406 [mitochondria] → 9 acetyl-CoA [mitochondria] + 7 FADH2 [mitochondria] + 8 H+ [mitochondria] + 8 NADH [mitochondria]. (No1), encoded by Acaa1a.
- 1.8769e-05 prot_Q8VCH0 [cytosol] + pmet_MA-R03406 [mitochondria] → 9 acetyl-CoA [mitochondria] + 7 FADH2 [mitochondria] + 8 H+ [mitochondria] + 8 NADH [mitochondria]. (No2), encoded by Acaa1b.
- 6.1728e-07 prot_Q8BWT1 [cytosol] + pmet_MA-R03406 [mitochondria] → 9 acetyl-CoA [mitochondria] + 7 FADH2 [mitochondria] + 8 H+ [mitochondria] + 8 NADH [mitochondria]. (No3), encoded by Acaa2.
- 6.825e-06 prot_Q8JZN5 [cytosol] + pmet_MA-R03406 [mitochondria] → 9 acetyl-CoA [mitochondria] + 7 FADH2 [mitochondria] + 8 H+ [mitochondria] + 8 NADH [mitochondria]. (No4), encoded by Acad9.
- 5.144e-05 prot_P51174 [cytosol] + pmet_MA-R03406 [mitochondria] → 9 acetyl-CoA [mitochondria] + 7 FADH2 [mitochondria] + 8 H+ [mitochondria] + 8 NADH [mitochondria]. (No5), encoded by Acadl.
- 7.7809e-06 prot_P45952 [cytosol] + pmet_MA-R03406 [mitochondria] → 9 acetyl-CoA [mitochondria] + 7 FADH2 [mitochondria] + 8 H+ [mitochondria] + 8 NADH [mitochondria]. (No6), encoded by Acadm.
- 6.825e-06 prot_P50544 [cytosol] + pmet_MA-R03406 [mitochondria] → 9 acetyl-CoA [mitochondria] + 7 FADH2 [mitochondria] + 8 H+ [mitochondria] + 8 NADH [mitochondria]. (No7), encoded by Acadvl.
- 4.9017e-08 prot_Q8BH95 [cytosol] + pmet_MA-R03406 [mitochondria] → 9 acetyl-CoA [mitochondria] + 7 FADH2 [mitochondria] + 8 H+ [mitochondria] + 8 NADH [mitochondria]. (No8), encoded by Echs1.
- 1.223e-06 prot_Q61425 [cytosol] + pmet_MA-R03406 [mitochondria] → 9 acetyl-CoA [mitochondria] + 7 FADH2 [mitochondria] + 8 H+ [mitochondria] + 8 NADH [mitochondria]. (No9), encoded by Hadh.
- 4.9017e-08 prot_Q8BMS1 [cytosol] + pmet_MA-R03406 [mitochondria] → 9 acetyl-CoA [mitochondria] + 7 FADH2 [mitochondria] + 8 H+ [mitochondria] + 8 NADH [mitochondria]. (No10), encoded by Hadha.
- 1.8769e-05 prot_Q99JY0 [cytosol] + pmet_MA-R03406 [mitochondria] → 9 acetyl-CoA [mitochondria] + 7 FADH2 [mitochondria] + 8 H+ [mitochondria] + 8 NADH [mitochondria]. (No11), encoded by Hadhb.
- 1.223e-06 prot_O08756 [cytosol] + pmet_MA-R03406 [mitochondria] → 9 acetyl-CoA [mitochondria] + 7 FADH2 [mitochondria] + 8 H+ [mitochondria] + 8 NADH [mitochondria]. (No12), encoded by Hsd17b10.
- (9E)-octadecenoyl-CoA + 8 CoA + 7 FAD + 8 H2O + 8 NAD+ → pmet_MA-R03407 in the mitochondria. (arm), encoded by Acaa1a or Acaa1b or Acaa2 or Acad9 or Acadl or Acadm or Acadvl or Echs1 or Hadh or Hadha or Hadhb or Hsd17b10.
- 1.8769e-05 prot_Q921H8 [cytosol] + pmet_MA-R03407 [mitochondria] → 9 acetyl-CoA [mitochondria] + 7 FADH2 [mitochondria] + 8 H+ [mitochondria] + 8 NADH [mitochondria]. (No1), encoded by Acaa1a.
- 1.8769e-05 prot_Q8VCH0 [cytosol] + pmet_MA-R03407 [mitochondria] → 9 acetyl-CoA [mitochondria] + 7 FADH2 [mitochondria] + 8 H+ [mitochondria] + 8 NADH [mitochondria]. (No2), encoded by Acaa1b.
- 6.1728e-07 prot_Q8BWT1 [cytosol] + pmet_MA-R03407 [mitochondria] → 9 acetyl-CoA [mitochondria] + 7 FADH2 [mitochondria] + 8 H+ [mitochondria] + 8 NADH [mitochondria]. (No3), encoded by Acaa2.
- 6.825e-06 prot_Q8JZN5 [cytosol] + pmet_MA-R03407 [mitochondria] → 9 acetyl-CoA [mitochondria] + 7 FADH2 [mitochondria] + 8 H+ [mitochondria] + 8 NADH [mitochondria]. (No4), encoded by Acad9.
- 5.144e-05 prot_P51174 [cytosol] + pmet_MA-R03407 [mitochondria] → 9 acetyl-CoA [mitochondria] + 7 FADH2 [mitochondria] + 8 H+ [mitochondria] + 8 NADH [mitochondria]. (No5), encoded by Acadl.
- 7.7809e-06 prot_P45952 [cytosol] + pmet_MA-R03407 [mitochondria] → 9 acetyl-CoA [mitochondria] + 7 FADH2 [mitochondria] + 8 H+ [mitochondria] + 8 NADH [mitochondria]. (No6), encoded by Acadm.
- 6.825e-06 prot_P50544 [cytosol] + pmet_MA-R03407 [mitochondria] → 9 acetyl-CoA [mitochondria] + 7 FADH2 [mitochondria] + 8 H+ [mitochondria] + 8 NADH [mitochondria]. (No7), encoded by Acadvl.
- 4.9017e-08 prot_Q8BH95 [cytosol] + pmet_MA-R03407 [mitochondria] → 9 acetyl-CoA [mitochondria] + 7 FADH2 [mitochondria] + 8 H+ [mitochondria] + 8 NADH [mitochondria]. (No8), encoded by Echs1.
- 1.223e-06 prot_Q61425 [cytosol] + pmet_MA-R03407 [mitochondria] → 9 acetyl-CoA [mitochondria] + 7 FADH2 [mitochondria] + 8 H+ [mitochondria] + 8 NADH [mitochondria]. (No9), encoded by Hadh.
- 4.9017e-08 prot_Q8BMS1 [cytosol] + pmet_MA-R03407 [mitochondria] → 9 acetyl-CoA [mitochondria] + 7 FADH2 [mitochondria] + 8 H+ [mitochondria] + 8 NADH [mitochondria]. (No10), encoded by Hadha.
- 1.8769e-05 prot_Q99JY0 [cytosol] + pmet_MA-R03407 [mitochondria] → 9 acetyl-CoA [mitochondria] + 7 FADH2 [mitochondria] + 8 H+ [mitochondria] + 8 NADH [mitochondria]. (No11), encoded by Hadhb.
- 1.223e-06 prot_O08756 [cytosol] + pmet_MA-R03407 [mitochondria] → 9 acetyl-CoA [mitochondria] + 7 FADH2 [mitochondria] + 8 H+ [mitochondria] + 8 NADH [mitochondria]. (No12), encoded by Hsd17b10.
- (7Z)-octadecenoyl-CoA + 8 CoA + 7 FAD + 8 H2O + 8 NAD+ → pmet_MA-R03408 in the mitochondria. (arm), encoded by Acaa1a or Acaa1b or Acaa2 or Acad9 or Acadl or Acadm or Acadvl or Echs1 or Hadh or Hadha or Hadhb or Hsd17b10.
- 1.8769e-05 prot_Q921H8 [cytosol] + pmet_MA-R03408 [mitochondria] → 9 acetyl-CoA [mitochondria] + 7 FADH2 [mitochondria] + 8 H+ [mitochondria] + 8 NADH [mitochondria]. (No1), encoded by Acaa1a.
- 1.8769e-05 prot_Q8VCH0 [cytosol] + pmet_MA-R03408 [mitochondria] → 9 acetyl-CoA [mitochondria] + 7 FADH2 [mitochondria] + 8 H+ [mitochondria] + 8 NADH [mitochondria]. (No2), encoded by Acaa1b.
- 6.1728e-07 prot_Q8BWT1 [cytosol] + pmet_MA-R03408 [mitochondria] → 9 acetyl-CoA [mitochondria] + 7 FADH2 [mitochondria] + 8 H+ [mitochondria] + 8 NADH [mitochondria]. (No3), encoded by Acaa2.
- 6.825e-06 prot_Q8JZN5 [cytosol] + pmet_MA-R03408 [mitochondria] → 9 acetyl-CoA [mitochondria] + 7 FADH2 [mitochondria] + 8 H+ [mitochondria] + 8 NADH [mitochondria]. (No4), encoded by Acad9.
- 5.144e-05 prot_P51174 [cytosol] + pmet_MA-R03408 [mitochondria] → 9 acetyl-CoA [mitochondria] + 7 FADH2 [mitochondria] + 8 H+ [mitochondria] + 8 NADH [mitochondria]. (No5), encoded by Acadl.
- 7.7809e-06 prot_P45952 [cytosol] + pmet_MA-R03408 [mitochondria] → 9 acetyl-CoA [mitochondria] + 7 FADH2 [mitochondria] + 8 H+ [mitochondria] + 8 NADH [mitochondria]. (No6), encoded by Acadm.
- 6.825e-06 prot_P50544 [cytosol] + pmet_MA-R03408 [mitochondria] → 9 acetyl-CoA [mitochondria] + 7 FADH2 [mitochondria] + 8 H+ [mitochondria] + 8 NADH [mitochondria]. (No7), encoded by Acadvl.
- 4.9017e-08 prot_Q8BH95 [cytosol] + pmet_MA-R03408 [mitochondria] → 9 acetyl-CoA [mitochondria] + 7 FADH2 [mitochondria] + 8 H+ [mitochondria] + 8 NADH [mitochondria]. (No8), encoded by Echs1.
- 1.223e-06 prot_Q61425 [cytosol] + pmet_MA-R03408 [mitochondria] → 9 acetyl-CoA [mitochondria] + 7 FADH2 [mitochondria] + 8 H+ [mitochondria] + 8 NADH [mitochondria]. (No9), encoded by Hadh.
- 4.9017e-08 prot_Q8BMS1 [cytosol] + pmet_MA-R03408 [mitochondria] → 9 acetyl-CoA [mitochondria] + 7 FADH2 [mitochondria] + 8 H+ [mitochondria] + 8 NADH [mitochondria]. (No10), encoded by Hadha.
- 1.8769e-05 prot_Q99JY0 [cytosol] + pmet_MA-R03408 [mitochondria] → 9 acetyl-CoA [mitochondria] + 7 FADH2 [mitochondria] + 8 H+ [mitochondria] + 8 NADH [mitochondria]. (No11), encoded by Hadhb.
- 1.223e-06 prot_O08756 [cytosol] + pmet_MA-R03408 [mitochondria] → 9 acetyl-CoA [mitochondria] + 7 FADH2 [mitochondria] + 8 H+ [mitochondria] + 8 NADH [mitochondria]. (No12), encoded by Hsd17b10.
- (6Z,9Z)-octadecadienoyl-CoA + 8 CoA + 6 FAD + 8 H2O + 8 NAD+ → pmet_MA-R03409 in the mitochondria. (arm), encoded by Acaa1a or Acaa1b or Acaa2 or Acad9 or Acadl or Acadm or Acadvl or Echs1 or Hadh or Hadha or Hadhb or Hsd17b10.
- 1.8769e-05 prot_Q921H8 [cytosol] + pmet_MA-R03409 [mitochondria] → 9 acetyl-CoA [mitochondria] + 6 FADH2 [mitochondria] + 8 H+ [mitochondria] + 8 NADH [mitochondria]. (No1), encoded by Acaa1a.
- 1.8769e-05 prot_Q8VCH0 [cytosol] + pmet_MA-R03409 [mitochondria] → 9 acetyl-CoA [mitochondria] + 6 FADH2 [mitochondria] + 8 H+ [mitochondria] + 8 NADH [mitochondria]. (No2), encoded by Acaa1b.
- 6.1728e-07 prot_Q8BWT1 [cytosol] + pmet_MA-R03409 [mitochondria] → 9 acetyl-CoA [mitochondria] + 6 FADH2 [mitochondria] + 8 H+ [mitochondria] + 8 NADH [mitochondria]. (No3), encoded by Acaa2.
- 6.825e-06 prot_Q8JZN5 [cytosol] + pmet_MA-R03409 [mitochondria] → 9 acetyl-CoA [mitochondria] + 6 FADH2 [mitochondria] + 8 H+ [mitochondria] + 8 NADH [mitochondria]. (No4), encoded by Acad9.
- 5.144e-05 prot_P51174 [cytosol] + pmet_MA-R03409 [mitochondria] → 9 acetyl-CoA [mitochondria] + 6 FADH2 [mitochondria] + 8 H+ [mitochondria] + 8 NADH [mitochondria]. (No5), encoded by Acadl.
- 7.7809e-06 prot_P45952 [cytosol] + pmet_MA-R03409 [mitochondria] → 9 acetyl-CoA [mitochondria] + 6 FADH2 [mitochondria] + 8 H+ [mitochondria] + 8 NADH [mitochondria]. (No6), encoded by Acadm.
- 6.825e-06 prot_P50544 [cytosol] + pmet_MA-R03409 [mitochondria] → 9 acetyl-CoA [mitochondria] + 6 FADH2 [mitochondria] + 8 H+ [mitochondria] + 8 NADH [mitochondria]. (No7), encoded by Acadvl.
- 4.9017e-08 prot_Q8BH95 [cytosol] + pmet_MA-R03409 [mitochondria] → 9 acetyl-CoA [mitochondria] + 6 FADH2 [mitochondria] + 8 H+ [mitochondria] + 8 NADH [mitochondria]. (No8), encoded by Echs1.
- 1.223e-06 prot_Q61425 [cytosol] + pmet_MA-R03409 [mitochondria] → 9 acetyl-CoA [mitochondria] + 6 FADH2 [mitochondria] + 8 H+ [mitochondria] + 8 NADH [mitochondria]. (No9), encoded by Hadh.
- 4.9017e-08 prot_Q8BMS1 [cytosol] + pmet_MA-R03409 [mitochondria] → 9 acetyl-CoA [mitochondria] + 6 FADH2 [mitochondria] + 8 H+ [mitochondria] + 8 NADH [mitochondria]. (No10), encoded by Hadha.
- 1.8769e-05 prot_Q99JY0 [cytosol] + pmet_MA-R03409 [mitochondria] → 9 acetyl-CoA [mitochondria] + 6 FADH2 [mitochondria] + 8 H+ [mitochondria] + 8 NADH [mitochondria]. (No11), encoded by Hadhb.
- 1.223e-06 prot_O08756 [cytosol] + pmet_MA-R03409 [mitochondria] → 9 acetyl-CoA [mitochondria] + 6 FADH2 [mitochondria] + 8 H+ [mitochondria] + 8 NADH [mitochondria]. (No12), encoded by Hsd17b10.
- 9-eicosenoyl-CoA + 9 CoA + 8 FAD + 9 H2O + 9 NAD+ → pmet_MA-R03411 in the mitochondria. (arm), encoded by Acaa1a or Acaa1b or Acaa2 or Acad9 or Acadl or Acadm or Acadvl or Echs1 or Hadh or Hadha or Hadhb or Hsd17b10.
- 1.8769e-05 prot_Q921H8 [cytosol] + pmet_MA-R03411 [mitochondria] → 10 acetyl-CoA [mitochondria] + 8 FADH2 [mitochondria] + 9 H+ [mitochondria] + 9 NADH [mitochondria]. (No1), encoded by Acaa1a.
- 1.8769e-05 prot_Q8VCH0 [cytosol] + pmet_MA-R03411 [mitochondria] → 10 acetyl-CoA [mitochondria] + 8 FADH2 [mitochondria] + 9 H+ [mitochondria] + 9 NADH [mitochondria]. (No2), encoded by Acaa1b.
- 6.1728e-07 prot_Q8BWT1 [cytosol] + pmet_MA-R03411 [mitochondria] → 10 acetyl-CoA [mitochondria] + 8 FADH2 [mitochondria] + 9 H+ [mitochondria] + 9 NADH [mitochondria]. (No3), encoded by Acaa2.
- 6.825e-06 prot_Q8JZN5 [cytosol] + pmet_MA-R03411 [mitochondria] → 10 acetyl-CoA [mitochondria] + 8 FADH2 [mitochondria] + 9 H+ [mitochondria] + 9 NADH [mitochondria]. (No4), encoded by Acad9.
- 5.144e-05 prot_P51174 [cytosol] + pmet_MA-R03411 [mitochondria] → 10 acetyl-CoA [mitochondria] + 8 FADH2 [mitochondria] + 9 H+ [mitochondria] + 9 NADH [mitochondria]. (No5), encoded by Acadl.
- 7.7809e-06 prot_P45952 [cytosol] + pmet_MA-R03411 [mitochondria] → 10 acetyl-CoA [mitochondria] + 8 FADH2 [mitochondria] + 9 H+ [mitochondria] + 9 NADH [mitochondria]. (No6), encoded by Acadm.
- 6.825e-06 prot_P50544 [cytosol] + pmet_MA-R03411 [mitochondria] → 10 acetyl-CoA [mitochondria] + 8 FADH2 [mitochondria] + 9 H+ [mitochondria] + 9 NADH [mitochondria]. (No7), encoded by Acadvl.
- 4.9017e-08 prot_Q8BH95 [cytosol] + pmet_MA-R03411 [mitochondria] → 10 acetyl-CoA [mitochondria] + 8 FADH2 [mitochondria] + 9 H+ [mitochondria] + 9 NADH [mitochondria]. (No8), encoded by Echs1.
- 1.3759e-06 prot_Q61425 [cytosol] + pmet_MA-R03411 [mitochondria] → 10 acetyl-CoA [mitochondria] + 8 FADH2 [mitochondria] + 9 H+ [mitochondria] + 9 NADH [mitochondria]. (No9), encoded by Hadh.
- 4.9017e-08 prot_Q8BMS1 [cytosol] + pmet_MA-R03411 [mitochondria] → 10 acetyl-CoA [mitochondria] + 8 FADH2 [mitochondria] + 9 H+ [mitochondria] + 9 NADH [mitochondria]. (No10), encoded by Hadha.
- 1.8769e-05 prot_Q99JY0 [cytosol] + pmet_MA-R03411 [mitochondria] → 10 acetyl-CoA [mitochondria] + 8 FADH2 [mitochondria] + 9 H+ [mitochondria] + 9 NADH [mitochondria]. (No11), encoded by Hadhb.
- 1.3759e-06 prot_O08756 [cytosol] + pmet_MA-R03411 [mitochondria] → 10 acetyl-CoA [mitochondria] + 8 FADH2 [mitochondria] + 9 H+ [mitochondria] + 9 NADH [mitochondria]. (No12), encoded by Hsd17b10.
- (8Z,11Z)-eicosadienoyl-CoA + 9 CoA + 7 FAD + 9 H2O + 9 NAD+ → pmet_MA-R03413 in the mitochondria. (arm), encoded by Acaa1a or Acaa1b or Acaa2 or Acad9 or Acadl or Acadm or Acadvl or Echs1 or Hadh or Hadha or Hadhb or Hsd17b10.
- 1.8769e-05 prot_Q921H8 [cytosol] + pmet_MA-R03413 [mitochondria] → 10 acetyl-CoA [mitochondria] + 7 FADH2 [mitochondria] + 9 H+ [mitochondria] + 9 NADH [mitochondria]. (No1), encoded by Acaa1a.
- 1.8769e-05 prot_Q8VCH0 [cytosol] + pmet_MA-R03413 [mitochondria] → 10 acetyl-CoA [mitochondria] + 7 FADH2 [mitochondria] + 9 H+ [mitochondria] + 9 NADH [mitochondria]. (No2), encoded by Acaa1b.
- 6.1728e-07 prot_Q8BWT1 [cytosol] + pmet_MA-R03413 [mitochondria] → 10 acetyl-CoA [mitochondria] + 7 FADH2 [mitochondria] + 9 H+ [mitochondria] + 9 NADH [mitochondria]. (No3), encoded by Acaa2.
- 6.825e-06 prot_Q8JZN5 [cytosol] + pmet_MA-R03413 [mitochondria] → 10 acetyl-CoA [mitochondria] + 7 FADH2 [mitochondria] + 9 H+ [mitochondria] + 9 NADH [mitochondria]. (No4), encoded by Acad9.
- 5.144e-05 prot_P51174 [cytosol] + pmet_MA-R03413 [mitochondria] → 10 acetyl-CoA [mitochondria] + 7 FADH2 [mitochondria] + 9 H+ [mitochondria] + 9 NADH [mitochondria]. (No5), encoded by Acadl.
- 7.7809e-06 prot_P45952 [cytosol] + pmet_MA-R03413 [mitochondria] → 10 acetyl-CoA [mitochondria] + 7 FADH2 [mitochondria] + 9 H+ [mitochondria] + 9 NADH [mitochondria]. (No6), encoded by Acadm.
- 6.825e-06 prot_P50544 [cytosol] + pmet_MA-R03413 [mitochondria] → 10 acetyl-CoA [mitochondria] + 7 FADH2 [mitochondria] + 9 H+ [mitochondria] + 9 NADH [mitochondria]. (No7), encoded by Acadvl.
- 4.9017e-08 prot_Q8BH95 [cytosol] + pmet_MA-R03413 [mitochondria] → 10 acetyl-CoA [mitochondria] + 7 FADH2 [mitochondria] + 9 H+ [mitochondria] + 9 NADH [mitochondria]. (No8), encoded by Echs1.
- 1.3759e-06 prot_Q61425 [cytosol] + pmet_MA-R03413 [mitochondria] → 10 acetyl-CoA [mitochondria] + 7 FADH2 [mitochondria] + 9 H+ [mitochondria] + 9 NADH [mitochondria]. (No9), encoded by Hadh.
- 4.9017e-08 prot_Q8BMS1 [cytosol] + pmet_MA-R03413 [mitochondria] → 10 acetyl-CoA [mitochondria] + 7 FADH2 [mitochondria] + 9 H+ [mitochondria] + 9 NADH [mitochondria]. (No10), encoded by Hadha.
- 1.8769e-05 prot_Q99JY0 [cytosol] + pmet_MA-R03413 [mitochondria] → 10 acetyl-CoA [mitochondria] + 7 FADH2 [mitochondria] + 9 H+ [mitochondria] + 9 NADH [mitochondria]. (No11), encoded by Hadhb.
- 1.3759e-06 prot_O08756 [cytosol] + pmet_MA-R03413 [mitochondria] → 10 acetyl-CoA [mitochondria] + 7 FADH2 [mitochondria] + 9 H+ [mitochondria] + 9 NADH [mitochondria]. (No12), encoded by Hsd17b10.
- (5Z,8Z,11Z)-eicosatrienoyl-CoA + 9 CoA + 6 FAD + 9 H2O + 9 NAD+ → pmet_MA-R03414 in the mitochondria. (arm), encoded by Acaa1a or Acaa1b or Acaa2 or Acad9 or Acadl or Acadm or Acadvl or Echs1 or Hadh or Hadha or Hadhb or Hsd17b10.
- 1.8769e-05 prot_Q921H8 [cytosol] + pmet_MA-R03414 [mitochondria] → 10 acetyl-CoA [mitochondria] + 6 FADH2 [mitochondria] + 9 H+ [mitochondria] + 9 NADH [mitochondria]. (No1), encoded by Acaa1a.
- 1.8769e-05 prot_Q8VCH0 [cytosol] + pmet_MA-R03414 [mitochondria] → 10 acetyl-CoA [mitochondria] + 6 FADH2 [mitochondria] + 9 H+ [mitochondria] + 9 NADH [mitochondria]. (No2), encoded by Acaa1b.
- 6.1728e-07 prot_Q8BWT1 [cytosol] + pmet_MA-R03414 [mitochondria] → 10 acetyl-CoA [mitochondria] + 6 FADH2 [mitochondria] + 9 H+ [mitochondria] + 9 NADH [mitochondria]. (No3), encoded by Acaa2.
- 6.825e-06 prot_Q8JZN5 [cytosol] + pmet_MA-R03414 [mitochondria] → 10 acetyl-CoA [mitochondria] + 6 FADH2 [mitochondria] + 9 H+ [mitochondria] + 9 NADH [mitochondria]. (No4), encoded by Acad9.
- 5.144e-05 prot_P51174 [cytosol] + pmet_MA-R03414 [mitochondria] → 10 acetyl-CoA [mitochondria] + 6 FADH2 [mitochondria] + 9 H+ [mitochondria] + 9 NADH [mitochondria]. (No5), encoded by Acadl.
- 7.7809e-06 prot_P45952 [cytosol] + pmet_MA-R03414 [mitochondria] → 10 acetyl-CoA [mitochondria] + 6 FADH2 [mitochondria] + 9 H+ [mitochondria] + 9 NADH [mitochondria]. (No6), encoded by Acadm.
- 6.825e-06 prot_P50544 [cytosol] + pmet_MA-R03414 [mitochondria] → 10 acetyl-CoA [mitochondria] + 6 FADH2 [mitochondria] + 9 H+ [mitochondria] + 9 NADH [mitochondria]. (No7), encoded by Acadvl.
- 4.9017e-08 prot_Q8BH95 [cytosol] + pmet_MA-R03414 [mitochondria] → 10 acetyl-CoA [mitochondria] + 6 FADH2 [mitochondria] + 9 H+ [mitochondria] + 9 NADH [mitochondria]. (No8), encoded by Echs1.
- 1.3759e-06 prot_Q61425 [cytosol] + pmet_MA-R03414 [mitochondria] → 10 acetyl-CoA [mitochondria] + 6 FADH2 [mitochondria] + 9 H+ [mitochondria] + 9 NADH [mitochondria]. (No9), encoded by Hadh.
- 4.9017e-08 prot_Q8BMS1 [cytosol] + pmet_MA-R03414 [mitochondria] → 10 acetyl-CoA [mitochondria] + 6 FADH2 [mitochondria] + 9 H+ [mitochondria] + 9 NADH [mitochondria]. (No10), encoded by Hadha.
- 1.8769e-05 prot_Q99JY0 [cytosol] + pmet_MA-R03414 [mitochondria] → 10 acetyl-CoA [mitochondria] + 6 FADH2 [mitochondria] + 9 H+ [mitochondria] + 9 NADH [mitochondria]. (No11), encoded by Hadhb.
- 1.3759e-06 prot_O08756 [cytosol] + pmet_MA-R03414 [mitochondria] → 10 acetyl-CoA [mitochondria] + 6 FADH2 [mitochondria] + 9 H+ [mitochondria] + 9 NADH [mitochondria]. (No12), encoded by Hsd17b10.
- (11Z)-docosenoyl-CoA + 10 CoA + 9 FAD + 10 H2O + 10 NAD+ → pmet_MA-R03416 in the mitochondria. (arm), encoded by Acaa1a or Acaa1b or Acaa2 or Acad9 or Acadl or Acadm or Acadvl or Echs1 or Hadh or Hadha or Hadhb or Hsd17b10.
- 1.8769e-05 prot_Q921H8 [cytosol] + pmet_MA-R03416 [mitochondria] → 11 acetyl-CoA [mitochondria] + 9 FADH2 [mitochondria] + 10 H+ [mitochondria] + 10 NADH [mitochondria]. (No1), encoded by Acaa1a.
- 1.8769e-05 prot_Q8VCH0 [cytosol] + pmet_MA-R03416 [mitochondria] → 11 acetyl-CoA [mitochondria] + 9 FADH2 [mitochondria] + 10 H+ [mitochondria] + 10 NADH [mitochondria]. (No2), encoded by Acaa1b.
- 6.1728e-07 prot_Q8BWT1 [cytosol] + pmet_MA-R03416 [mitochondria] → 11 acetyl-CoA [mitochondria] + 9 FADH2 [mitochondria] + 10 H+ [mitochondria] + 10 NADH [mitochondria]. (No3), encoded by Acaa2.
- 6.825e-06 prot_Q8JZN5 [cytosol] + pmet_MA-R03416 [mitochondria] → 11 acetyl-CoA [mitochondria] + 9 FADH2 [mitochondria] + 10 H+ [mitochondria] + 10 NADH [mitochondria]. (No4), encoded by Acad9.
- 5.144e-05 prot_P51174 [cytosol] + pmet_MA-R03416 [mitochondria] → 11 acetyl-CoA [mitochondria] + 9 FADH2 [mitochondria] + 10 H+ [mitochondria] + 10 NADH [mitochondria]. (No5), encoded by Acadl.
- 7.7809e-06 prot_P45952 [cytosol] + pmet_MA-R03416 [mitochondria] → 11 acetyl-CoA [mitochondria] + 9 FADH2 [mitochondria] + 10 H+ [mitochondria] + 10 NADH [mitochondria]. (No6), encoded by Acadm.
- 6.825e-06 prot_P50544 [cytosol] + pmet_MA-R03416 [mitochondria] → 11 acetyl-CoA [mitochondria] + 9 FADH2 [mitochondria] + 10 H+ [mitochondria] + 10 NADH [mitochondria]. (No7), encoded by Acadvl.
- 4.9017e-08 prot_Q8BH95 [cytosol] + pmet_MA-R03416 [mitochondria] → 11 acetyl-CoA [mitochondria] + 9 FADH2 [mitochondria] + 10 H+ [mitochondria] + 10 NADH [mitochondria]. (No8), encoded by Echs1.
- 1.5288e-06 prot_Q61425 [cytosol] + pmet_MA-R03416 [mitochondria] → 11 acetyl-CoA [mitochondria] + 9 FADH2 [mitochondria] + 10 H+ [mitochondria] + 10 NADH [mitochondria]. (No9), encoded by Hadh.
- 4.9017e-08 prot_Q8BMS1 [cytosol] + pmet_MA-R03416 [mitochondria] → 11 acetyl-CoA [mitochondria] + 9 FADH2 [mitochondria] + 10 H+ [mitochondria] + 10 NADH [mitochondria]. (No10), encoded by Hadha.
- 1.8769e-05 prot_Q99JY0 [cytosol] + pmet_MA-R03416 [mitochondria] → 11 acetyl-CoA [mitochondria] + 9 FADH2 [mitochondria] + 10 H+ [mitochondria] + 10 NADH [mitochondria]. (No11), encoded by Hadhb.
- 1.5288e-06 prot_O08756 [cytosol] + pmet_MA-R03416 [mitochondria] → 11 acetyl-CoA [mitochondria] + 9 FADH2 [mitochondria] + 10 H+ [mitochondria] + 10 NADH [mitochondria]. (No12), encoded by Hsd17b10.
- (7Z,10Z,13Z,16Z)-docosatetraenoyl-CoA + 10 CoA + 6 FAD + 10 H2O + 10 NAD+ → pmet_MA-R03421 in the mitochondria. (arm), encoded by Acaa1a or Acaa1b or Acaa2 or Acad9 or Acadl or Acadm or Acadvl or Echs1 or Hadh or Hadha or Hadhb or Hsd17b10.
- 1.8769e-05 prot_Q921H8 [cytosol] + pmet_MA-R03421 [mitochondria] → 11 acetyl-CoA [mitochondria] + 6 FADH2 [mitochondria] + 10 H+ [mitochondria] + 10 NADH [mitochondria]. (No1), encoded by Acaa1a.

Subsystem: Beta oxidation of even-chain fatty acids (mitochondrial)